Sulfur metabolism - Marivivens sp. LCG002
KEGG pathway malc00920
Organism: Marivivens sp. LCG002 (Prokaryotes > Bacteria > Alphaproteobacteria > Marivivens)
Projected from a reference pathway through KEGG orthologs, so not all of it need apply to this organism.
Class: Metabolism > Energy metabolism

Sulfur is an essential element for life and the metabolism of organic sulfur compounds plays an important role in the global sulfur cycle. Sulfur occurs in various oxidation states ranging from +6 in sulfate to -2 in sulfide (H2S). Sulfate reduction can occur in both an energy consuming assimilatory pathway and an energy producing dissimilatory pathway. The assimilatory pathway, which is found in a wide range of organisms, produces reduced sulfur compounds for the biosynthesis of S-containing amino acids and does not lead to direct excretion of sulfide. In the dissimilatory pathway, which is restricted to obligatory anaerobic bacterial and archaeal lineages, sulfate (or sulfur) is the terminal electron acceptor of the respiratory chain producing large quantities of inorganic sulfide. Both pathways start from the activation of sulfate by reaction with ATP to form adenylyl sulfate (APS). In the assimilatory pathway APS is converted to 3'-phosphoadenylyl sulfate (PAPS) and then reduced to sulfite, and sulfite is further reduced to sulfide by the assimilatory sulfite reductase. In the dissimilatory pathway APS is directly reduced to sulfite, and sulfite is further reduced to sulfide by the dissimilatory sulfite reductase. The capacity for oxidation of sulfur is quite widespread among bacteria and archaea, comprising phototrophs and chemolithoautotrophs. The SOX (sulfur-oxidation) system is a well-known sulfur oxidation pathway and is found in both photosynthetic and non-photosynthetic sulfur-oxidizing bacteria. Green sulfur bacteria and purple sulfur bacteria carry out anoxygenic photosynthesis with reduced sulfur compounds such as sulfide and elemental sulfur, as well as thiosulfate (in some species with the SOX system), as the electron donor for photoautotrophic growth. In some chemolithoautotrophic sulfur oxidizers (such as Thiobacillus denitrificans), it has been suggested that dissimilatory sulfur reduction enzymes operate in the reverse direction, forming a sulfur oxidation pathway from sulfite to APS and then to sulfate.

Assimilatory sulfate reduction, sulfate => H2S (module M00176, complete in this genome)
1. Sulfate <=> Adenylyl sulfate. ATP + Sulfate <=> Diphosphate + Adenylyl sulfate (R00529, EC 2.7.7.4). Catalysed by bifunctional enzyme CysN/CysC: cysN (QQG91_02980); sulfate adenylyltransferase subunit 2: cysD (QQG91_02985).
2. Adenylyl sulfate => 3'-Phosphoadenylyl sulfate. ATP + Adenylyl sulfate <=> ADP + 3'-Phosphoadenylyl sulfate (R00509, EC 2.7.1.25). Catalysed by bifunctional enzyme CysN/CysC: cysN.
3. 3'-Phosphoadenylyl sulfate => Sulfite. Thioredoxin + 3'-Phosphoadenylyl sulfate <=> Thioredoxin disulfide + Sulfite + Adenosine 3',5'-bisphosphate (R02021, EC 1.8.4.8). Catalysed by phosphoadenosine phosphosulfate reductase: QQG91_04835.
4. Sulfite <=> Hydrogen sulfide. Hydrogen sulfide + 3 NADP+ + 3 H2O <=> Sulfite + 3 NADPH + 3 H+ (R00858, EC 1.8.1.2). Catalysed by sulfite reductase (NADPH) flavoprotein alpha-component: QQG91_03640; sulfite reductase (NADPH) hemoprotein beta-component: QQG91_04840.

Dimethylsulfoniopropionate (DMSP) degradation, demethylation pathway, DMSP => methanethiol (module M00990, partly present)
1. S,S-Dimethyl-beta-propiothetin => 3-(Methylthio)propanoate. Reaction R10333. No gene is listed for this step.
2. 3-(Methylthio)propanoate => 3-(Methylthio)propanoyl-CoA. ATP + 3-(Methylthio)propanoate + CoA <=> AMP + Diphosphate + 3-(Methylthio)propanoyl-CoA (R10820, EC 6.2.1.44). Catalysed by 3-(methylthio)propionyl---CoA ligase: QQG91_01570, QQG91_09030.
3. 3-(Methylthio)propanoyl-CoA => 3-(Methylthio)acryloyl-CoA. 3-(Methylthio)propanoyl-CoA + Acceptor <=> 3-(Methylthio)acryloyl-CoA + Reduced acceptor (R11130, EC 1.3.99.41). Catalysed by 3-(methylsulfanyl)propanoyl-CoA dehydrogenase: QQG91_03275, QQG91_12910, QQG91_14780.
4. 3-(Methylthio)acryloyl-CoA => Methanethiol + Acetaldehyde. 3-(Methylthio)acryloyl-CoA + 2 H2O <=> Acetaldehyde + Methanethiol + CoA + CO2 (R10936, EC 4.2.1.155). Catalysed by (methylthio)acryloyl-CoA hydratase: QQG91_01990, dmdD (QQG91_14785).

Further reactions
- L-Serine => O-Acetyl-L-serine. L-Serine + Acetyl-CoA <=> O-Acetyl-L-serine + CoA (R00586, EC 2.3.1.30). Catalysed by serine O-acetyltransferase: cysE (QQG91_07470).
- Thiosulfate => Sulfate. Thiosulfate + 5 H2O + 8 Ferricytochrome c <=> 2 Sulfate + 8 Ferrocytochrome c + 10 H+ (R10151). Catalysed by L-cysteine S-thiosulfotransferase: soxA (QQG91_10890); L-cysteine S-thiosulfotransferase: soxX (QQG91_10905); S-sulfosulfanyl-L-cysteine sulfohydrolase: soxB (QQG91_10885); sulfane dehydrogenase subunit SoxC: soxC (QQG91_10880); sulfur-oxidizing protein SoxY: soxY (QQG91_10900); sulfur-oxidizing protein SoxZ: soxZ (QQG91_10895); S-disulfanyl-L-cysteine oxidoreductase SoxD: QQG91_10875.
- 3'-Phosphoadenylyl sulfate => Adenylyl sulfate. 3'-Phosphoadenylyl sulfate + H2O <=> Adenylyl sulfate + Orthophosphate (R00508, EC 3.1.3.7). Catalysed by 3'(2'), 5'-bisphosphate nucleotidase: cysQ (QQG91_13925).
- O-Succinyl-L-homoserine + Hydrogen sulfide => Succinate + L-Homocysteine. O-Succinyl-L-homoserine + Hydrogen sulfide <=> L-Homocysteine + Succinate (R01288, EC 2.5.1.-). Catalysed by O-succinylhomoserine sulfhydrylase: metZ (QQG91_09445).
- Hydrogen sulfide => Polysulfide. n Hydrogen sulfide + n Quinone <=> Polysulfide + n Hydroquinone (R10152, EC 1.8.5.4). Catalysed by sulfide:quinone oxidoreductase: QQG91_08285.
- Thiosulfate => Sulfite. Thiosulfate + Cyanide ion <=> Sulfite + Thiocyanate (R01931, EC 2.8.1.1). Catalysed by thiosulfate/3-mercaptopyruvate sulfurtransferase: sseA (QQG91_00640).
- L-Homoserine => O-Succinyl-L-homoserine. Succinyl-CoA + L-Homoserine <=> CoA + O-Succinyl-L-homoserine (R01777, EC 2.3.1.46). Catalysed by homoserine O-succinyltransferase/O-acetyltransferase: metA (QQG91_06825).

Other genes on the map
- QQG91_07190: cysteine synthase

Modules complete in this genome
- Cysteine biosynthesis, serine => cysteine (M00021)
- Assimilatory sulfate reduction, sulfate => H2S (M00176)
- Sulfur oxidation, SOX system, thiosulfate => sulfate (M00595)
